One subsystem of 39486.0 (lanl/friendlyNets), a genome-scale metabolic model of Dorea formicigenerans: 14 reactions and 18 genes.
The model file names no subsystems; reactions are grouped by the subsystem or pathway that their identifiers have in BiGG, VMH, KEGG or MetaCyc, so a group may be only a fragment of its pathway.

reaction | equation | compartment | EC | gene rule | PMID
ATP:oxaloacetate carboxy-lyase (transphosphorylating;phosphoenolpyruvate-forming) | Oxaloacetate + ATP -> CO2 + Phosphoenolpyruvate + ADP | cytosol | 4.1.1.49 | pckA [WP_005333226.1] | -
2-phospho-D-glycerate hydro-lyase (phosphoenolpyruvate-forming) | 2-Phospho-D-glycerate <-> H2O + Phosphoenolpyruvate | cytosol | 4.2.1.11 | eno [WP_005334541.1] | -
D-Glyceraldehyde-3-phosphate:NAD+ oxidoreductase(phosphorylating) | NAD + Phosphate + Glyceraldehyde3-phosphate <-> 1,3-Bisphospho-D-glycerate + NADH + H+ | cytosol | 1.2.1.12, 1.2.1.59 | gap [WP_005331598.1] or gap [WP_005332543.1] | -
ATP:3-phospho-D-glycerate 1-phosphotransferase | ATP + 3-Phosphoglycerate <-> ADP + 1,3-Bisphospho-D-glycerate | cytosol | 2.7.2.3 | NQ560_RS08210 [WP_005332544.1] | -
beta-D-Glucose 6-phosphate ketol-isomerase | beta-D-Glucose 6-phosphate <-> D-fructose-6-phosphate | cytosol | 5.3.1.9 | NQ560_RS14670 [WP_005335044.1] | -
(S)-Lactate:NAD+ oxidoreductase | NAD + L-Lactate <-> NADH + Pyruvate + H+ | cytosol | 1.1.1.27 | NQ560_RS05485 [WP_005330433.1] | -
ATP:pyruvate 2-O-phosphotransferase | ATP + Pyruvate -> ADP + Phosphoenolpyruvate + H+ | cytosol | 2.7.1.40 | pyk [WP_005332554.1] | -
pyruvate:thiamin diphosphate acetaldehydetransferase (decarboxylating) | Pyruvate + TPP + H+ -> 2-Hydroxyethyl-ThPP + CO2 | cytosol | 1.2.4.1, 2.2.1.6, 4.1.1.1 | (ilvN [WP_005331564.1] or ilvN [WP_005331079.1]) and (ilvB [WP_005331565.1] or ilvB [WP_005331143.1]) | -
pyruvate:ferredoxin 2-oxidoreductase (CoA-acetylating) | CoA + Pyruvate + 2 Oxidizedferredoxin -> CO2 + Acetyl-CoA + H+ + 2 Reducedferredoxin | cytosol | 1.2.7.-, 1.2.7.1 | NQ560_RS04070 [WP_005330572.1] or porA [WP_005330570.1] or NQ560_RS04055 [WP_005330552.1] or NQ560_RS04060 [WP_005330565.1] | -
D-glyceraldehyde-3-phosphate aldose-ketose-isomerase | Glyceraldehyde3-phosphate <-> Glycerone-phosphate | cytosol | 5.3.1.1 | tpiA [WP_005332546.1] | -
2-Phospho-D-glycerate 2,3-phosphomutase | 2-Phospho-D-glycerate <-> 3-Phosphoglycerate | cytosol | 5.4.2.1, 5.4.2.11, 5.4.2.12 | gpmI [WP_005332548.1] | -
Ethanol:NAD+ oxidoreductase | Ethanol + NAD <-> NADH + H+ + Acetaldehyde | cytosol | 1.1.1.1, 1.1.1.71 | adhE [WP_005332305.1] | -
Acetaldehyde:NAD+ oxidoreductase | H2O + NAD + Acetaldehyde -> NADH + Acetate + 2 H+ | cytosol | 1.2.1.3, 1.2.1.5 | NQ560_RS03390 [WP_005335739.1] | -
D-glucose 1-epimerase | D-Glucose <-> beta-D-Glucose | cytosol | 5.1.3.3 | NQ560_RS13600 [WP_005333146.1] | -

Genes: pckA, pyk, gap, NQ560_RS03390, NQ560_RS14670, NQ560_RS05485, tpiA, NQ560_RS08210, gpmI, adhE, ilvN, ilvB, eno, NQ560_RS13600, NQ560_RS04070, porA, NQ560_RS04055, NQ560_RS04060

Subsystem: Glycolysis / Gluconeogenesis